One subsystem of Lactobacillus brevis strain TMW 1.2108 (Tjmoutinho/Lactobacillus), a genome-scale metabolic model of Levilactobacillus brevis: 4 reactions and 4 genes.
The model file names no subsystems; reactions are grouped by the subsystem or pathway that their identifiers have in BiGG, VMH, KEGG or MetaCyc, so a group may be only a fragment of its pathway.

1. beta-Alanyl-N(pai)-methyl-L-histidine hydrolase, EC 3.4.13.20, 3.4.13.5
   H2O + Anserine <-> beta-Alanine + 1-Methylhistidine  (cytosol)
   Genes: 1580__SBML_DOTwSBML_DOT__peg_._1029

2. N-Formyl-L-aspartate amidohydrolase, EC 3.5.1.15, 3.5.1.8
   H2O + N-Formyl-L-aspartate <-> L-Aspartate + Formate  (cytosol)
   Genes: 1580__SBML_DOTwSBML_DOT__peg_._306

3. Imidazole acetaldehyde:NAD+ oxidoreductase, EC 1.2.1.3
   H2O + NAD + Imidazole acetaldehyde -> NADH + 2 H+ + 4-Imidazoleacetate  (cytosol)
   Genes: 1580__SBML_DOTwSBML_DOT__peg_._137

4. 5-Formiminotetrahydrofolate:L-glutamate N-formiminotransferase, EC 2.1.2.5
   L-Glutamate + 5-Formiminotetrahydrofolate <-> Tetrahydrofolate + N-Formimino-L-glutamate  (cytosol)
   Genes: 1580__SBML_DOTwSBML_DOT__peg_._1172

Genes: 1580__SBML_DOTwSBML_DOT__peg_._1029, 1580__SBML_DOTwSBML_DOT__peg_._306, 1580__SBML_DOTwSBML_DOT__peg_._137, 1580__SBML_DOTwSBML_DOT__peg_._1172

Subsystem: Histidine metabolism